One subsystem of iRS1597 (DanniD3/REI601M_lokaverkefni), a genome-scale metabolic model of Arabidopsis thaliana: 9 reactions and 14 genes.
The model file names no subsystems; reactions are grouped by the subsystem or pathway that their identifiers have in BiGG, VMH, KEGG or MetaCyc, so a group may be only a fragment of its pathway.

1. Nitrile aminohydrolase
   2 H2O + Nitrile => Carboxylate + NH3  (cytoplasm)

2. Ammonia:ferredoxin oxidoreductase
   Nitrite + Reduced ferredoxin => H2O + NH3 + Oxidized ferredoxin  (plastid)
   Genes: NIR1

3. ATP:carbamate phosphotransferase
   H+ + ADP + Carbamoyl phosphate => ATP + Carbamate  (cytoplasm)

4. Cyanate C-N-lyase
   CO2 + Carbamate <=> H+ + Cyanate + HCO3-  (cytoplasm)
   Genes: CYN

5. carbonate hydro-lyase (carbon-dioxide-forming);
   H2O + CO2 => H+ + HCO3-  (cytoplasm)
   Genes: (ACA5 or ACA7) or (BCA3 or BCA6 or BCA4 or ACA1) or (ACA4 or ACA6 or ACA3) or CA2

6. carbonate hydro-lyase (carbon-dioxide-forming);
   H2O + CO2 => H+ + HCO3-  (mitochondrion)
   Genes: (ACA5 or ACA7) or (BCA3 or BCA6 or BCA4 or ACA1) or (ACA4 or ACA6 or ACA3) or CA2

7. carbonate hydro-lyase (carbon-dioxide-forming);
   H2O + CO2 => H+ + HCO3-  (plastid)
   Genes: (ACA5 or ACA7) or (BCA3 or BCA6 or BCA4 or ACA1) or (ACA2 or CA1) or (ACA4 or ACA6 or ACA3) or CA2

8. nitrite:NAD+ oxidoreductase;
   H+ + NADH + Nitrate => H2O + NAD+ + Nitrite  (cytoplasm)

9. Ammonia:ferredoxin oxidoreductase
   Nitrite + Reduced ferredoxin => H2O + NH3 + Oxidized ferredoxin  (cytoplasm)
   Genes: NIR1

Subsystem: Nitrogen metabolism